1177574.116 (emmamglass/ProbioticsAndWomensHealth): Chlorocyclohexane and chlorobenzene degradation
Organism: Prevotella jejuni
6 reactions and 3 genes.
The model file names no subsystems; reactions are grouped by the subsystem or pathway that their identifiers have in BiGG, VMH, KEGG or MetaCyc, so a group may be only a fragment of its pathway.
The model names genes by KEGG entries, such as sdj:NCTC13534_00262. These are probably homologs, not this organism's own genes.

- 4-Chlorocatechol + O2 => 5-Chloro-2-hydroxymuconic semialdehyde + H+ in the cytosol. rxn03706 (EC 1.13.11.2), encoded by sdj:NCTC13534_00262.
- trans-4-Carboxymethylenebut-2-en-4-olide + H2O <=> Maleylacetate + H+ in the cytosol. 4-carboxymethylenebut-2-en-4-olide lactonohydrolase (EC 3.1.1.45), encoded by thc:TCCBUS3UF1_17280 or bra:BRADO0895.
- 4-Carboxymethylenebut-2-en-4-olide + H2O <=> H+ + Maleylacetate in the cytosol. 4-Carboxymethylenebut-2-en-4-olide lactonohydrolase (EC 3.1.1.45), encoded by thc:TCCBUS3UF1_17280 or bra:BRADO0895.
- 2,5-Dichloro-carboxymethylenebut-2-en-4-olide + H2O => 2,5-Dichloro-4-oxohex-2-enedioate + H+ in the cytosol. 4-carboxymethylenebut-2-en-4-olide lactonohydrolase (EC 3.1.1.45), encoded by thc:TCCBUS3UF1_17280 or bra:BRADO0895.
- 2,3,5-Trichlorodienelactone + H2O => 2,3,5-Trichloromaleylacetate + H+ in the cytosol. 2,3,5-trichlorodienelactone lactonohydrolase (EC 3.1.1.45), encoded by thc:TCCBUS3UF1_17280 or bra:BRADO0895.
- Protoanemonin + H2O <=> cis-Acetylacrylate + H+ in the cytosol. Protoanemonin lactonohydrolase (EC 3.1.1.45), encoded by thc:TCCBUS3UF1_17280 or bra:BRADO0895.

Genes: sdj:NCTC13534_00262, thc:TCCBUS3UF1_17280, bra:BRADO0895